reconA (resendislab/Modeling_Heterogeneity_Cancer_Metabolism_MICOM): Valine, leucine, and isoleucine metabolism
Organism: Homo sapiens
20 reactions and 22 genes.

1. L-3-aminoisobutyrate transaminase, mitochondrial, EC 2.6.19.4
   2-methyl-3-oxopropanoate + L-glutamate(1-) ⇌ 2-oxoglutarate(2-) + (S)-3-aminoisobutyric acid  (mitochondrion)

2. isoleucine transaminase, mitochondrial, EC 2.6.1.42
   2-oxoglutarate(2-) + L-isoleucine ⇌ L-glutamate(1-) + 3-methyl-2-oxovalerate  (mitochondrion)
   Genes: BCAT2
   Evidence: PMID 6933702, 9165094

3. 2-oxoisovalerate dehydrogenase (acylating; 3-methyl-2-oxopentanoate), mitochondrial, EC 1.8.1.4
   coenzyme A(4-) + NAD(1-) + 3-methyl-2-oxovalerate → carbon dioxide + NADH(2-) + 2-methylbutanoyl-CoA(4-)  (mitochondrion)
   Genes: (DBT and HGNC:HGNC:987 and BCKDHA and HGNC:HGNC:2898) or (DBT and HGNC:HGNC:2898 and HGNC:HGNC:987 and BCKDHA)
   Evidence: PMID 1429740, 2914958

4. acyl-CoA dehydrogenase (2-methylbutanoyl-CoA), mitochondrial, EC 1.3.99.12
   2-methylbutanoyl-CoA(4-) + FAD → 2-methylcrotonoyl-CoA(4-) + FADH2(2-)  (mitochondrion)
   Genes: ACADM or ACADSB
   Evidence: PMID 11013134

5. 2-Methylprop-2-enoyl-CoA (2-Methylbut-2-enoyl-CoA), mitochondrial, EC 4.2.1.17
   water + 2-methylcrotonoyl-CoA(4-) ⇌ (2S,3S)-3-hydroxy-2-methylbutanoyl-CoA(4-)  (mitochondrion)
   Genes: ECHS1 or (HADHA and HADHB)
   Evidence: PMID 9073515
   Note: MM. based on assigned short chain enoyl-CoA hydratase activity

6. 3-hydroxyacyl-CoA dehydrogenase (2-Methylacetoacetyl-CoA), mitochondrial, EC 1.1.1.35
   NAD(1-) + (2S,3S)-3-hydroxy-2-methylbutanoyl-CoA(4-) ⇌ proton + NADH(2-) + 2-methylacetoacetyl-CoA(4-)  (mitochondrion)
   Genes: EHHADH or HADH or HSD17B10
   Evidence: PMID 12872843
   Note: MM. inborn deficiency enzyme causes accumulation of substrate 3-hydroxy-2-methylbutyric acid

7. acetyl-CoA C-acetyltransferase, mitochondrial, EC 2.3.1.9
   coenzyme A(4-) + 2-methylacetoacetyl-CoA(4-) ⇌ acetyl-CoA(4-) + propionyl-CoA(4-)  (mitochondrion)
   Genes: HADHB or ACAA2 or ACAT1
   Evidence: PMID 676035
   Note: MM. 2-Methyl-3-acetoacetyl-CoA excreted into urine for patients with disease deficiency

8. 3-hydroxyisobutyrate dehydrogenase, mitochondrial, EC 1.1.1.31
   NAD(1-) + 3-hydroxy-2-isobutyrate ⇌ proton + NADH(2-) + 2-methyl-3-oxopropanoate  (mitochondrion)
   Genes: HIBADH
   Evidence: PMID 7527207

9. malonate-semialdehyde dehydrogenase (acetylating), mitochondrial, EC 1.2.1.18
   coenzyme A(4-) + NAD(1-) + 2-methyl-3-oxopropanoate → proton + NADH(2-) + (R)-methylmalonyl-CoA(5-)  (mitochondrion)
   Evidence: PMID 1527093
   Note: MM. biochemical activity measured in rat, sequence similarity found in human

10. methylmalonyl-CoA mutase, EC 5.4.99.2
   (R)-methylmalonyl-CoA(5-) ⇌ succinyl-CoA(5-)  (mitochondrion)
   Genes: MMUT
   Evidence: PMID 8990001

11. leucine transaminase, mitochondrial, EC 2.6.1.6
   2-oxoglutarate(2-) + L-leucine ⇌ L-glutamate(1-) + 4-methyl-2-oxopentanoate  (mitochondrion)
   Genes: BCAT2
   Evidence: PMID 6933702, 9165094

12. 2-oxoisovalerate dehydrogenase (acylating; 4-methyl-2-oxopentaoate), mitochondrial, EC 1.8.1.4
   coenzyme A(4-) + NAD(1-) + 4-methyl-2-oxopentanoate → carbon dioxide + NADH(2-) + isovaleryl-CoA(4-)  (mitochondrion)
   Genes: (DBT and HGNC:HGNC:987 and BCKDHA and HGNC:HGNC:2898) or (DBT and HGNC:HGNC:2898 and HGNC:HGNC:987 and BCKDHA)
   Evidence: PMID 1429740, 2914958

13. acyl-CoA dehydrogenase (isovaleryl-CoA), mitochondrial, EC 1.3.99.10
   FAD + isovaleryl-CoA(4-) → FADH2(2-) + 3-methylbut-2-enoyl-CoA(4-)  (mitochondrion)
   Genes: IVD
   Evidence: PMID 9214289

14. methylcrotonoyl-CoA carboxylase, mitochondrial, EC 6.4.1.4
   ATP(4-) + hydrogencarbonate + 3-methylbut-2-enoyl-CoA(4-) ⇌ proton + ADP(3-) + hydrogenphosphate + trans-3-methylglutaconyl-CoA(5-)  (mitochondrion)
   Genes: MCCC1 and MCCC2
   Evidence: PMID 11181649, 11406611

15. methylglutaconyl-CoA hydratase (reversible), mitochondrial, EC 4.2.1.18
   water + trans-3-methylglutaconyl-CoA(5-) ⇌ (3S)-3-hydroxy-3-methylglutaryl-CoA  (mitochondrion)
   Genes: AUH
   Evidence: PMID 12434311, 3082934

16. valine transaminase, mitochondiral, EC 2.6.1.42
   2-oxoglutarate(2-) + L-valine ⇌ L-glutamate(1-) + 3-methyl-2-oxobutanoate  (mitochondrion)
   Genes: BCAT2
   Evidence: PMID 6933702, 9165094

17. 2-oxoisovalerate dehydrogenase (acylating; 3-methyl-2-oxobutanoate), mitochondrial, EC 1.8.1.4
   coenzyme A(4-) + NAD(1-) + 3-methyl-2-oxobutanoate → carbon dioxide + NADH(2-) + isobutyryl-CoA(4-)  (mitochondrion)
   Genes: (DBT and HGNC:HGNC:987 and BCKDHA and HGNC:HGNC:2898) or (DBT and HGNC:HGNC:2898 and HGNC:HGNC:987 and BCKDHA)
   Evidence: PMID 1429740, 2914958

18. acyl-CoA dehydrogenase (isobutyryl-CoA), mitochondrial, EC 1.3.99.12
   FAD + isobutyryl-CoA(4-) → FADH2(2-) + methacrylyl-CoA  (mitochondrion)
   Genes: ACAD8 or ACADM
   Evidence: PMID 11013134

19. 3-hydroxyacyl-CoA dehydratase (3-hydroxyisobutyryl-CoA) (mitochondria), EC 4.2.1.17
   water + methacrylyl-CoA ⇌ 3-hydroxy-2-methylpropanoyl-CoA  (mitochondrion)
   Genes: ECHS1 or (HADHA and HADHB)
   Evidence: PMID 9073515
   Note: MM. based on assigned short chain enoyl-CoA hydratase activity

20. 3-hydroxyisobutyryl-CoA hydrolase, mitochondrial, EC 3.1.2.4
   water + 3-hydroxy-2-methylpropanoyl-CoA → proton + coenzyme A(4-) + 3-hydroxy-2-isobutyrate  (mitochondrion)
   Evidence: PMID 8824301

Genes: HADHB, ACAA2, ACAT1, ACADM, ACADSB, IVD, ACAD8, ECHS1, HADHA, EHHADH, HADH, HSD17B10, HIBADH, BCAT2, MCCC1, MCCC2, AUH, MMUT, DBT, HGNC:HGNC:987, BCKDHA, HGNC:HGNC:2898